# Cardiolipin Biosynthesis CL(10:0/11:0/i-12:0/22:0) (SMP0176237, PW177929)

Organism: Homo sapiens
Category: Metabolic

## Description
Cardiolipin (CL) is an important component of the inner mitochondrial membrane where it constitutes about 20% of the total lipid composition. It is essential for the optimal function of numerous enzymes that are involved in mitochondrial energy metabolism (Wikipedia). Cardiolipin biosynthesis occurs mainly in the mitochondria, but there also exists an alternative synthesis route for CDP-diacylglycerol that takes place in the endoplasmic reticulum. This second route may supplement this pathway. All membrane-localized enzymes are coloured dark green in the image. First, dihydroxyacetone phosphate (or glycerone phosphate) from glycolysis is used by the cytosolic enzyme glycerol-3-phosphate dehydrogenase [NAD(+)] to synthesize sn-glycerol 3-phosphate. Second, the mitochondrial outer membrane enzyme glycerol-3-phosphate acyltransferase esterifies an acyl-group to the sn-1 position of sn-glycerol 3-phosphate to form 1-acyl-sn-glycerol 3-phosphate (lysophosphatidic acid or LPA). Third, the enzyme 1-acyl-sn-glycerol-3-phosphate acyltransferase converts LPA into phosphatidic acid (PA or 1,2-diacyl-sn-glycerol 3-phosphate) by esterifying an acyl-group to the sn-2 position of the glycerol backbone. PA is then transferred to the inner mitochondrial membrane to continue cardiolipin synthesis. Fourth, magnesium-dependent phosphatidate cytidylyltransferase catalyzes the conversion of PA into CDP-diacylglycerol. Fifth, CDP-diacylglycerol--glycerol-3-phosphate 3-phosphatidyltransferase synthesizes phosphatidylglycerophosphate (PGP). Sixth, phosphatidylglycerophosphatase and protein-tyrosine phosphatase dephosphorylates PGP to form phosphatidylglycerol (PG). Last, cardiolipin synthase catalyzes the synthesis of cardiolipin by transferring a phosphatidyl group from a second CDP-diacylglycerol to PG. It requires a divalent metal cation cofactor.

## Proteins
Glycerol-3-phosphate dehydrogenase [NAD(+)], cytoplasmic (GPD1, P21695); 1-Acyl-sn-glycerol-3-phosphate acyltransferase epsilon (AGPAT5, Q9NUQ2); Phosphatidate cytidylyltransferase 2 (CDS2, O95674); CDP-diacylglycerol--glycerol-3-phosphate 3-phosphatidyltransferase, mitochondrial (PGS1, Q32NB8); Phosphatidylglycerophosphatase and protein-tyrosine phosphatase 1 (PTPMT1, Q8WUK0); Cardiolipin synthase (CRLS1, Q9UJA2); Glycerol-3-phosphate acyltransferase

## Genes in the diagram
GPAM

## Metabolites
Coenzyme A; Cytidine monophosphate; Cytidine triphosphate; Decanoyl-CoA; Dihydroxyacetone phosphate; Glycerol 3-phosphate; Hydrogen Ion; LysoPA(10:0/0:0); NAD; NADH; PG(16:0/16:0); Phosphate; Pyrophosphate; Undecanoyl-CoA; Water

## Reactions among these elements
1. Dihydroxyacetone phosphate + NADH => Glycerol 3-phosphate + NAD; catalyst: Glycerol-3-phosphate dehydrogenase [NAD(+)], cytoplasmic (GPD1)
2. Decanoyl-CoA + Glycerol 3-phosphate => Coenzyme A + LysoPA(10:0/0:0); catalyst: Glycerol-3-phosphate acyltransferase (GPAM), glycerol-3-phosphate acyltransferase

## References
PMID 16678169, PMID 21173190, PMID 22409430, PMID 16460752, PMID 24549054, PMID 7772607, PMID 14702039, PMID 17974005